# Fructose and mannose metabolism - Acinetobacter baumannii SDF
KEGG pathway abm00051
Organism: Acinetobacter baumannii SDF (Prokaryotes > Bacteria > other Gammaproteobacteria > Acinetobacter)
Projected from a reference pathway through KEGG orthologs, so not all of it need apply to this organism.
Class: Metabolism > Carbohydrate metabolism

## Reactions
- D-Mannose 6-phosphate <=> D-Mannose 1-phosphate (R01818, EC 5.4.2.8). Catalysed by phosphomannomutase: manB (ABSDF0083); phosphomannomutase / phosphoglucomutase: algC (ABSDF2549).
- D-Fructose 1,6-bisphosphate => D-Fructose 6-phosphate. D-Fructose 1,6-bisphosphate + H2O <=> D-Fructose 6-phosphate + Orthophosphate (R00762, EC 3.1.3.11). Catalysed by fructose-1,6-bisphosphatase I: fbp (ABSDF0905).
- D-Fructose 1,6-bisphosphate <=> D-Glyceraldehyde 3-phosphate. D-Fructose 1,6-bisphosphate <=> Glycerone phosphate + D-Glyceraldehyde 3-phosphate (R01068, EC 4.1.2.13). Catalysed by fructose-bisphosphate aldolase, class II: fda (ABSDF1712).
- D-Glyceraldehyde 3-phosphate <=> Glycerone phosphate (R01015, EC 5.3.1.1). Catalysed by triosephosphate isomerase (TIM): tpiA (ABSDF3187).
- D-Fructose 1-phosphate <=> Glycerone phosphate + D-Glyceraldehyde (R02568, EC 4.1.2.13). Catalysed by fructose-bisphosphate aldolase, class II: fda.
